# Proteasome - Amycolatopsis mediterranei U32
KEGG pathway amd03050
Organism: Amycolatopsis mediterranei U32 (Prokaryotes > Bacteria > Actinomycetota > Amycolatopsis)
Genes are placed on KEGG's reference pathway by orthology. The organism may not use every step.
Class: Genetic Information Processing > Folding, sorting and degradation

Genes
- AMED_4905: vesicle-fusing ATPase [K13527]
- psmA (AMED_4893): proteasome alpha subunit [K03432; EC 3.4.25.1]
- psmB (AMED_4894): proteasome beta subunit [K03433; EC 3.4.25.1]
